# Nicotinate and nicotinamide metabolism - Streptococcus pyogenes MGAS10270 (serotype M2)
KEGG pathway sph00760
Organism: Streptococcus pyogenes MGAS10270 (serotype M2) (Prokaryotes > Bacteria > Bacilli > Streptococcus)
Derived from the reference map by orthology, which does not show that the pathway is active here.
Class: Metabolism > Metabolism of cofactors and vitamins

NAD biosynthesis, aspartate => quinolinate => NAD (module M00115, partly present)
Step 1: L-Aspartate => Iminoaspartate. Reaction R00481 or R07410 or R07407. No gene is listed for this step.
Step 2: Iminoaspartate => Quinolinate. Reaction R04292. No gene is listed for this step.
Step 3: Quinolinate => Nicotinate D-ribonucleotide. Nicotinate D-ribonucleotide + Diphosphate + CO2 <=> Quinolinate + 5-Phospho-alpha-D-ribose 1-diphosphate (R03348, EC 2.4.2.19). Catalysed by nicotinate-nucleotide pyrophosphorylase (carboxylating): nadC (MGAS10270_Spy0173).
Step 4: Nicotinate D-ribonucleotide <=> Deamino-NAD+. ATP + Nicotinate D-ribonucleotide <=> Diphosphate + Deamino-NAD+ (R03005, EC 2.7.7.18). Catalysed by nicotinate-nucleotide adenylyltransferase: nadD (MGAS10270_Spy0260).
Step 5: Deamino-NAD+ => NAD+. ATP + Deamino-NAD+ + Ammonia <=> AMP + Diphosphate + NAD+ (R00189, EC 6.3.1.5). Catalysed by NAD+ synthase: MGAS10270_Spy1474.

Further reactions
- Succinate semialdehyde => Succinate. Succinate semialdehyde + NAD+ + H2O <=> Succinate + NADH + H+ (R00713, EC 1.2.1.16). Catalysed by succinate-semialdehyde dehydrogenase / glutarate-semialdehyde dehydrogenase: gabD (MGAS10270_Spy0903).
- Succinate semialdehyde => Succinate. Succinate semialdehyde + NADP+ + H2O <=> Succinate + NADPH + H+ (R00714, EC 1.2.1.16, 1.2.1.79). Catalysed by succinate-semialdehyde dehydrogenase / glutarate-semialdehyde dehydrogenase: gabD.
- Nicotinate D-ribonucleotide <=> Nicotinate. Nicotinate D-ribonucleotide + Diphosphate + ADP + Orthophosphate <=> Nicotinate + 5-Phospho-alpha-D-ribose 1-diphosphate + ATP + H2O + H+ (R01724, EC 6.3.4.21). Catalysed by nicotinate phosphoribosyltransferase: nadE (MGAS10270_Spy1475).
- Nicotinate D-ribonucleotide => Nicotinate D-ribonucleoside. Nicotinate D-ribonucleotide + H2O <=> Nicotinate D-ribonucleoside + Orthophosphate (R03346, EC 3.1.3.5). Catalysed by 5'-nucleotidase: MGAS10270_Spy0736.
- Nicotinate D-ribonucleoside <=> Nicotinate. Nicotinate D-ribonucleoside + Orthophosphate <=> Nicotinate + alpha-D-Ribose 1-phosphate + H+ (R02295, EC 2.4.2.1). Catalysed by purine-nucleoside phosphorylase: punA (MGAS10270_Spy0756); purine-nucleoside phosphorylase: deoD2 (MGAS10270_Spy0757).
- NAD+ => Nicotinamide. NAD+ + H2O <=> Nicotinamide + ADP-ribose (R00102, EC 3.2.2.5). Catalysed by NAD+ glycohydrolase: nga (MGAS10270_Spy0141).
- Nicotinamide D-ribonucleotide <=> NAD+. ATP + Nicotinamide D-ribonucleotide <=> Diphosphate + NAD+ (R00137, EC 2.7.7.18). Catalysed by nicotinate-nucleotide adenylyltransferase: nadD.
- NAD+ => NADP+. ATP + NAD+ <=> ADP + NADP+ (R00104, EC 2.7.1.23). Catalysed by NAD+ kinase: MGAS10270_Spy0964.
- Nicotinamide D-ribonucleotide => Nicotinamide-beta-riboside. Nicotinamide D-ribonucleotide + H2O <=> Nicotinamide-beta-riboside + Orthophosphate (R02323, EC 3.1.3.5). Catalysed by 5'-nucleotidase: MGAS10270_Spy0736.
- Nicotinamide-beta-riboside <=> Nicotinamide. Nicotinamide-beta-riboside + Orthophosphate <=> Nicotinamide + alpha-D-Ribose 1-phosphate (R02294, EC 2.4.2.1). Catalysed by purine-nucleoside phosphorylase: punA; purine-nucleoside phosphorylase: deoD2.
